NL_bin_34_pep (JianfengLiu1/Biohydrogen_GEMs_iMeta): Nucleotide Salvage Pathway
Organism: an organism or community that the file does not name
75 reactions and 30 genes.
The model file names no subsystems; reactions are grouped by the subsystem or pathway that their identifiers have in BiGG, VMH, KEGG or MetaCyc, so a group may be only a fragment of its pathway.

reaction | equation | compartment | EC | gene rule | PMID
23PDE4pp: 2',3'-cyclic-nucleotide phosphodiesterase (CMP) (periplasm) | 2',3'-Cyclic CMP + H2O -> 3 CMP + H+ | periplasm | 3.1.4.16 | NL_bin_34_GM001688 | -
3NTD4pp: 3'-nucleotidase (CMP) (periplasm) | 3 CMP + H2O -> Cytidine + Phosphate | periplasm | 3.1.3.6 | NL_bin_34_GM001688 | -
23PDE7pp: 2',3'-cyclic-nucleotide phosphodiesterase (AMP) (periplasm) | 2',3'-Cyclic AMP + H2O -> 3 AMP + H+ | periplasm | 3.1.4.16 | NL_bin_34_GM001688 | -
3NTD7pp: 3'-nucleotidase (AMP) (periplasm) | 3 AMP + H2O -> Adenosine + Phosphate | periplasm | 3.1.3.6 | NL_bin_34_GM001688 | -
23PDE9pp: 2',3'-cyclic-nucleotide phosphodiesterase (GMP) (periplasm) | 2',3'-Cyclic GMP + H2O -> Guanosine 3 phosphate + H+ | periplasm | 3.1.4.16 | NL_bin_34_GM001688 | -
3NTD9pp: 3'-nucleotidase (GMP) (periplasm) | Guanosine 3 phosphate + H2O -> Guanosine + Phosphate | periplasm | 3.1.3.6 | NL_bin_34_GM001688 | -
ADK3: Adentylate kinase (GTP) | AMP + GTP <-> ADP + GDP | cytosol | 2.7.4.10, 2.7.4.4 | NL_bin_34_GM001094 | -
AMPN: AMP nucleosidase | AMP + H2O -> Adenine + Alpha-D-Ribose 5-phosphate | cytosol | 3.2.2.4 | NL_bin_34_GM001372 | -
ADD: Adenine deaminase | Adenine + H2O + H+ -> Hypoxanthine + Ammonium | cytosol | 3.5.4.2 | NL_bin_34_GM000560 | -
PUNP5: Purine-nucleoside phosphorylase (Inosine) | Inosine + Phosphate <-> Hypoxanthine + Alpha-D-Ribose 1-phosphate | cytosol | 2.4.2.1, 2.4.2.15 | NL_bin_34_GM000942 | -
PUNP6: Purine-nucleoside phosphorylase (Deoxyinosine) | Deoxyinosine + Phosphate <-> 2-Deoxy-D-ribose 1-phosphate + Hypoxanthine | cytosol | 2.4.2.1, 2.4.2.4 | NL_bin_34_GM000942 | -
PUNP2: Purine-nucleoside phosphorylase (Deoxyadenosine) | Deoxyadenosine + Phosphate <-> 2-Deoxy-D-ribose 1-phosphate + Adenine | cytosol | 2.4.2.1 | NL_bin_34_GM000942 | -
PUNP4: Purine-nucleoside phosphorylase (Deoxyguanosine) | Deoxyguanosine + Phosphate <-> 2-Deoxy-D-ribose 1-phosphate + Guanine | cytosol | 2.4.2.1, 2.4.2.4 | NL_bin_34_GM000942 | -
GUAD: Guanine deaminase | Guanine + H2O + H+ -> Ammonium + Xanthine | cytosol | 3.5.4.3 | NL_bin_34_GM001425 | -
PUNP7: Purine-nucleoside phosphorylase (Xanthosine) | Phosphate + Xanthosine <-> Alpha-D-Ribose 1-phosphate + Xanthine | cytosol | 2.4.2.-, 2.4.2.1 | NL_bin_34_GM000942 | -
PUNP1: Purine-nucleoside phosphorylase (Adenosine) | Adenosine + Phosphate <-> Adenine + Alpha-D-Ribose 1-phosphate | cytosol | 2.4.2.1 | NL_bin_34_GM000942 | -
PUNP3: Purine-nucleoside phosphorylase (Guanosine) | Guanosine + Phosphate <-> Guanine + Alpha-D-Ribose 1-phosphate | cytosol | 2.4.2.1, 2.4.2.15 | NL_bin_34_GM000942 | -
PYNP2r: Pyrimidine-nucleoside phosphorylase (uracil) | Phosphate + Uridine <-> Alpha-D-Ribose 1-phosphate + Uracil | cytosol | 2.4.2.2, 2.4.2.3 | - | -
XPPT: Xanthine phosphoribosyltransferase | 5-Phospho-alpha-D-ribose 1-diphosphate + Xanthine -> Diphosphate + Xanthosine 5'-phosphate | cytosol | 2.4.2.22, 2.4.2.8 | - | -
NTD10: 5'-nucleotidase (XMP) | H2O + Xanthosine 5'-phosphate -> Phosphate + Xanthosine | cytosol | 3.1.3.5 | NL_bin_34_GM001688 or NL_bin_34_GM002103 | -
AP4AS: Ap4A synthetase | 2 ATP + H+ -> P1,P4-Bis(5'-adenosyl) tetraphosphate + Diphosphate | cytosol | 2.7.7 | NL_bin_34_GM001170 | -
AP4AH: Ap4A hydrolase | P1,P4-Bis(5'-adenosyl) tetraphosphate + H2O -> 2 ADP + 2 H+ | cytosol | 3.6.1.41 | - | -
ATPHs: ATP amine hydrolysis (spontaneous) | ATP + H2O + H+ -> ITP + Ammonium | cytosol | 3.5.4.17, 3.5.4.18 | none (spontaneous) | -
NTP10: Nucleoside-triphosphatase (ITP) | H2O + ITP -> H+ + IDP + Phosphate | cytosol | 3.6.1.5 | NL_bin_34_GM001622 | -
CSND: Cytosine deaminase | Cytosine + H2O + H+ -> Ammonium + Uracil | cytosol | 3.5.4.1 | NL_bin_34_GM001862 | -
CYTK1: Cytidylate kinase (CMP) | ATP + CMP <-> ADP + CDP | cytosol | 2.7.4.14, 2.7.4.25 | NL_bin_34_GM001549 | -
NDPK3: Nucleoside-diphosphate kinase (ATP:CDP) | ATP + CDP <-> ADP + CTP | cytosol | 2.7.4.6 | NL_bin_34_GM002329 | -
NTP5: Nucleoside-triphosphatase (CTP) | CTP + H2O -> CDP + H+ + Phosphate | cytosol | 3.6.1.15, 3.6.1.5 | NL_bin_34_GM000182 or NL_bin_34_GM001622 | -
PYK4: Pyruvate kinase(4) | CDP + H+ + Phosphoenolpyruvate -> CTP + Pyruvate | cytosol | 2.7.1.40 | NL_bin_34_GM001788 | -
RNDR3: Ribonucleoside-diphosphate reductase (CDP) | CDP + Reduced thioredoxin -> DCDP + H2O + Oxidized thioredoxin | cytosol | 1.17.4.1 | NL_bin_34_GM000684 or NL_bin_34_GM001131 | -
CYTK2: Cytidylate kinase (dCMP) | ATP + DCMP <-> ADP + DCDP | cytosol | 2.7.4.13, 2.7.4.14, 2.7.4.25 | NL_bin_34_GM001549 | -
NDPK7: Nucleoside-diphosphate kinase (ATP:dCDP) | ATP + DCDP <-> ADP + DCTP | cytosol | 2.7.4.6 | NL_bin_34_GM002329 | -
DCTPD: DCTP deaminase | DCTP + H2O + H+ -> DUTP + Ammonium | cytosol | 3.5.4.13 | NL_bin_34_GM000647 | -
DUTPDP: DUTP diphosphatase | DUTP + H2O -> DUMP + H+ + Diphosphate | cytosol | 3.6.1.-, 3.6.1.23, 3.6.1.9 | NL_bin_34_GM001239 | -
NTD1: 5'-nucleotidase (dUMP) | DUMP + H2O -> Deoxyuridine + Phosphate | cytosol | 3.1.3.5, 3.1.3.89 | NL_bin_34_GM001688 | -
DURIK1: Deoxyuridine kinase (ATP:Deoxyuridine) | ATP + Deoxyuridine -> ADP + DUMP + H+ | cytosol | 2.7.1.145, 2.7.1.21 | - | -
TMDS: Thymidylate synthase | DUMP + 5,10-Methylenetetrahydrofolate -> 7,8-Dihydrofolate + DTMP | cytosol | 2.1.1.45 | NL_bin_34_GM001893 | -
DTMPK: DTMP kinase | ATP + DTMP <-> ADP + DTDP | cytosol | 2.7.4.12, 2.7.4.13, 2.7.4.9 | NL_bin_34_GM000920 | -
NDPK4: Nucleoside-diphosphate kinase (ATP:dTDP) | ATP + DTDP <-> ADP + DTTP | cytosol | 2.7.4.6 | NL_bin_34_GM002329 | -
NTPP7: Nucleoside triphosphate pyrophosphorylase (dttp) | DTTP + H2O -> DTMP + H+ + Diphosphate | cytosol | 3.6.1.19, 3.6.1.9 | NL_bin_34_GM001638 | -
NTD5: 5'-nucleotidase (dTMP) | DTMP + H2O -> Phosphate + Thymidine | cytosol | 3.1.3.35, 3.1.3.5, 3.1.3.89 | NL_bin_34_GM001688 | -
TMDK1: Thymidine kinase (ATP:thymidine) | ATP + Thymidine -> ADP + DTMP + H+ | cytosol | 2.7.1.145, 2.7.1.21 | - | -
URIDK2r: Uridylate kinase (dUMP) | ATP + DUMP <-> ADP + DUDP | cytosol | 2.7.4.13, 2.7.4.4, 2.7.4.9 | NL_bin_34_GM001420 | -
NDPK6: Nucleoside-diphosphate kinase (ATP:dUDP) | ATP + DUDP <-> ADP + DUTP | cytosol | 2.7.4.6 | NL_bin_34_GM002329 | -
DGK1: Deoxyguanylate kinase (dGMP:ATP) | ATP + DGMP <-> ADP + DGDP | cytosol | 2.7.4.12, 2.7.4.13, 2.7.4.8 | NL_bin_34_GM001094 | -
NDPK5: Nucleoside-diphosphate kinase (ATP:dGDP) | ATP + DGDP <-> ADP + DGTP | cytosol | 2.7.4.6 | NL_bin_34_GM002329 | -
GTPHs: GTP amine hydrolysis (spontaneous) | GTP + H2O + H+ -> Ammonium + XTP | cytosol | - | none (spontaneous) | -
GUACYC: Guanylate cyclase | GTP -> 3',5'-Cyclic GMP + Diphosphate | cytosol | 4.6.1.1, 4.6.1.2 | NL_bin_34_GM000999 | -
PDE4: 3',5'-cyclic-nucleotide phosphodiesterase | 3',5'-Cyclic GMP + H2O -> GMP + H+ | cytosol | 3.1.4.17, 3.1.4.35 | NL_bin_34_GM001976 | -
GK1: Guanylate kinase (GMP:ATP) | ATP + GMP <-> ADP + GDP | cytosol | 2.7.4.8 | NL_bin_34_GM001094 | -
NTD9: 5'-nucleotidase (GMP) | GMP + H2O -> Guanosine + Phosphate | cytosol | 3.1.3.5 | NL_bin_34_GM001688 or NL_bin_34_GM002103 or NL_bin_34_GM002189 | -
NDPK1: Nucleoside-diphosphate kinase (ATP:GDP) | ATP + GDP <-> ADP + GTP | cytosol | 2.7.4.6 | NL_bin_34_GM002329 | -
NDPK2: Nucleoside-diphosphate kinase (ATP:UDP) | ATP + UDP <-> ADP + UTP | cytosol | 2.7.4.6 | NL_bin_34_GM002329 | -
NTPP8: Nucleoside triphosphate pyrophosphorylase (utp) | H2O + UTP -> H+ + Diphosphate + UMP | cytosol | 3.6.1.8, 3.6.1.9 | NL_bin_34_GM001638 | -
NTD2: 5'-nucleotidase (UMP) | H2O + UMP -> Phosphate + Uridine | cytosol | 3.1.3.5 | NL_bin_34_GM001688 or NL_bin_34_GM002189 | -
UMPK: UMP kinase | ATP + UMP <-> ADP + UDP | cytosol | 2.7.4.14, 2.7.4.22, 2.7.4.4 | NL_bin_34_GM001420 or NL_bin_34_GM001549 | -
NNATr: Nicotinate-nucleotide adenylyltransferase | ATP + H+ + Nicotinate D-ribonucleotide <-> Deamino-NAD+ + Diphosphate | cytosol | 2.7.7.1, 2.7.7.18 | - | -
NTD3: 5'-nucleotidase (dCMP) | DCMP + H2O -> Deoxycytidine + Phosphate | cytosol | 3.1.3.5, 3.1.3.89 | NL_bin_34_GM001688 | -
DCYTD: Deoxycytidine deaminase | Deoxycytidine + H2O + H+ -> Deoxyuridine + Ammonium | cytosol | 3.5.4.5 | NL_bin_34_GM000647 | -
NTD4: 5'-nucleotidase (CMP) | CMP + H2O -> Cytidine + Phosphate | cytosol | 3.1.3.5, 3.1.3.91 | NL_bin_34_GM001688 or NL_bin_34_GM002189 | -
NTD6: 5'-nucleotidase (dAMP) | DAMP + H2O -> Deoxyadenosine + Phosphate | cytosol | 3.1.3.5, 3.1.3.89 | NL_bin_34_GM001688 or NL_bin_34_GM002103 | -
DADA: Deoxyadenosine deaminase | Deoxyadenosine + H2O + H+ -> Deoxyinosine + Ammonium | cytosol | 3.5.4.4 | NL_bin_34_GM001862 | -
NTD7: 5'-nucleotidase (AMP) | AMP + H2O -> Adenosine + Phosphate | cytosol | 3.1.3.5 | NL_bin_34_GM001688 or NL_bin_34_GM002103 or NL_bin_34_GM002189 | -
ADA: Adenosine deaminase | Adenosine + H2O + H+ -> Inosine + Ammonium | cytosol | 3.5.4.4 | NL_bin_34_GM001862 | -
INSK: Insosine kinase | ATP + Inosine -> ADP + H+ + IMP | cytosol | 2.7.1.73 | - | -
ADNK1: Adenosine kinase | Adenosine + ATP -> ADP + AMP + H+ | cytosol | 2.7.1.20, 2.7.1.74 | NL_bin_34_GM001002 | -
NTD8: 5'-nucleotidase (dGMP) | DGMP + H2O -> Deoxyguanosine + Phosphate | cytosol | 3.1.3.5, 3.1.3.89 | NL_bin_34_GM001688 or NL_bin_34_GM002103 | -
NTP11: Nucleoside-triphosphatase (dITP) | DITP(4-) + H2O -> DIDP; 2'-deoxyinosine-5'-diphosphate(3-) + H+ + Phosphate | cytosol | - | NL_bin_34_GM000182 | -
NTP3: Nucleoside-triphosphatase (GTP) | GTP + H2O -> GDP + H+ + Phosphate | cytosol | 3.6.1.15, 3.6.1.5, 3.6.5.1, 3.6.5.2, 3.6.5.3, 3.6.5.4, 3.6.5.5, 3.6.5.6 | NL_bin_34_GM000939 or NL_bin_34_GM001485 or NL_bin_34_GM001622 or NL_bin_34_GM002088 or (NL_bin_34_GM001651 and NL_bin_34_GM002088) | -
PYK2: Pyruvate kinase(2) | H+ + Phosphoenolpyruvate + UDP -> Pyruvate + UTP | cytosol | 2.7.1.40 | NL_bin_34_GM001788 | -
PYK3: Pyruvate kinase(3) | GDP + H+ + Phosphoenolpyruvate -> GTP + Pyruvate | cytosol | 2.7.1.40 | NL_bin_34_GM001788 | -
RNDR1: Ribonucleoside-diphosphate reductase (ADP) | ADP + Reduced thioredoxin -> DADP + H2O + Oxidized thioredoxin | cytosol | 1.17.4.1 | NL_bin_34_GM000684 or NL_bin_34_GM001131 | -
NDPK8: Nucleoside-diphosphate kinase (ATP:dADP) | ATP + DADP <-> ADP + DATP | cytosol | 2.7.4.6 | NL_bin_34_GM002329 | -
RNDR2: Ribonucleoside-diphosphate reductase (GDP) | GDP + Reduced thioredoxin -> DGDP + H2O + Oxidized thioredoxin | cytosol | 1.17.4.1 | NL_bin_34_GM000684 or NL_bin_34_GM001131 | -
RNDR4: Ribonucleoside-diphosphate reductase (UDP) | Reduced thioredoxin + UDP -> DUDP + H2O + Oxidized thioredoxin | cytosol | 1.17.4.1 | NL_bin_34_GM000684 or NL_bin_34_GM001131 | -

Genes: NL_bin_34_GM001688, NL_bin_34_GM001862, NL_bin_34_GM000560, NL_bin_34_GM001094, NL_bin_34_GM001002, NL_bin_34_GM001372, NL_bin_34_GM001170, NL_bin_34_GM001549, NL_bin_34_GM000647, NL_bin_34_GM000920, NL_bin_34_GM001239, NL_bin_34_GM000999, NL_bin_34_GM001425, NL_bin_34_GM002329, NL_bin_34_GM002103, NL_bin_34_GM002189, NL_bin_34_GM001622, NL_bin_34_GM000182, NL_bin_34_GM000939, NL_bin_34_GM001485, NL_bin_34_GM002088, NL_bin_34_GM001651, NL_bin_34_GM001638, NL_bin_34_GM001976, NL_bin_34_GM000942, NL_bin_34_GM001788, NL_bin_34_GM000684, NL_bin_34_GM001131, NL_bin_34_GM001893, NL_bin_34_GM001420